A KEGG organism pathway
Organism: Paenarthrobacter sp. NyZ202 (Prokaryotes > Bacteria > Actinomycetota > Paenarthrobacter)
Derived from the reference map by orthology, which does not show that the pathway is active here.
Only part of this genome's gene assignments is listed here.

## Reactions
* Nitrite => Ammonia. Ammonia + 3 NAD+ + 2 H2O <=> Nitrite + 3 NADH + 3 H+ (R00787, EC 1.7.1.15). Catalysed by nitrite reductase (NADH) small subunit: nirD (ACPFL9_06930).

Name of this pathway: Nitrogen cycle - Paenarthrobacter sp. NyZ202
KEGG pathway pany01310
Class: Pathway map

This map is essentially the same as map00910 Nitrogen metabolism, but an emphasis here is how chemical compounds are transformed as a biogeochemical cycle and how different microorganisms are involved in specific transformation processes represented by KEGG module M numbers. They include: nitrogen fixation of converting atmospheric nitrogen to ammonia by diazotrophs, such as Rhizobium and Klebsiella, nitrification or oxidation of ammonia to nitrite and nitrate by denitrifying bacteria, such as Nitrosospira, denitrification or reduction of nitrate ultimately to molecular nitrogen by denitrifying bacteria, such as Pseudomonas, dissimilatory nitrate reduction from nitrate to ammonia by many bacteria including Enterobacteria, and annamox or anaerobic ammonium oxidation for conversion of nitrite and ammonium ion directly to molecular nitrogen by certain Planctomycetota. In the nitrogen cycle, eukaryotes are involved only in the energy-consuming assimilatory nitrate reduction. More details of organism groups responsible for each transformation step can be viewed from Taxonomy mapping.
